AGORA2 Staphylococcus aureus M0427: Naphthalene degradation
Organism: Staphylococcus aureus M0427
3 reactions and 1 gene.

- 4-Hydroxymethylsalicylate + 2 H+ + NADH + O2 => 4-Hydroxymethylcatechol + CO2 + H2O + NAD+ in the cytosol. salicylate,NADH:oxygen oxidoreductase (EC 1.14.13.1), encoded by U11_RS14940.
- 2 H+ + m-Cresotic acid + NADH + O2 => 4-Methylcatechol + CO2 + H2O + NAD+ in the cytosol. salicylate,NADH:oxygen oxidoreductase (EC 1.14.13.1), encoded by U11_RS14940.
- 3-Methylsalicylate + 2 H+ + NADH + O2 => 3-Methylcatechol + CO2 + H2O + NAD+ in the cytosol. salicylate,NADH:oxygen oxidoreductase (EC 1.14.13.1), encoded by U11_RS14940.